One subsystem of output (mishakula-group/BioEMMA_article), a genome-scale metabolic model of an organism or community that the file does not name: 5 reactions and 4 genes.

1. 5-phosphoribosylamine:diphosphate phospho-alpha-D-ribosyltransferase (glutamate-amidating), EC 2.4.2.14
   H2O + L-Glutamine + PRPP => PPi + H+ + L-Glutamate + 5-Phosphoribosylamine  (cytosol)
   Genes: BJKHBEAE_00992

2. 5-Phospho-D-ribosylamine:glycine ligase (ADP-forming), EC 6.3.4.13
   ATP + Glycine + 5-Phosphoribosylamine => Phosphate + H+ + ADP + GAR  (cytosol)
   Genes: BJKHBEAE_04076

3. 10-Formyltetrahydrofolate:5'-phosphoribosylglycinamide formyltransferase, EC 2.1.2.2
   10-Formyltetrahydrofolate + GAR <=> H+ + Tetrahydrofolate + N-Formyl-GAR  (cytosol)
   Genes: BJKHBEAE_01205

4. 5'-Phosphoribosylformylglycinamide:L-glutamine amido-ligase (ADP-forming), EC 6.3.5.3
   H2O + ATP + L-Glutamine + N-Formyl-GAR => Phosphate + H+ + ADP + L-Glutamate + 5'-Phosphoribosylformylglycinamidine  (cytosol)

5. 2-(Formamido)-N1-(5-phosphoribosyl)acetamidine cyclo-ligase (ADP-forming), EC 6.3.3.1
   ATP + 5'-Phosphoribosylformylglycinamidine => Phosphate + H+ + ADP + AIR  (cytosol)
   Genes: BJKHBEAE_01206

Subsystem: 5-aminoimidazole ribonucleotide biosynthesis I